One subsystem of MAG4 (Sahak212/metabolic_models), a genome-scale metabolic model of an organism or community that the file does not name: 3 reactions and 3 genes.

reaction | equation | compartment | EC | gene rule | PMID
Acetyl-CoA:L-glutamate N-acetyltransferase | L-Glutamate + Acetyl-CoA -> H+ + CoA + N-Acetyl-L-glutamate | cytosol | 2.3.1.1 | contig_6_9889_8756 | -
ATP:N-acetyl-L-glutamate 5-phosphotransferase | ATP + N-Acetyl-L-glutamate <-> ADP + n-acetylglutamyl-phosphate | cytosol | 2.7.2.8 | contig_6_8430_7549 | -
N-acetyl-L-glutamate-5-semialdehyde:NADP+ 5-oxidoreductase (phosphrylating) | Phosphate + NADP + 2-Acetamido-5-oxopentanoate <-> H+ + NADPH + n-acetylglutamyl-phosphate | cytosol | 1.2.1.38 | contig_6_11250_10258 | -

Subsystem: L-ornithine biosynthesis I